Zeatin biosynthesis in Ignavibacterium album (strain DSM 19864 / JCM 16511 / NBRC 101810 / Mat9-16)
Subsystem of Path2Models BMID000000142099, a genome-scale metabolic model of Ignavibacterium album (strain DSM 19864 / JCM 16511 / NBRC 101810 / Mat9-16). It holds 1 reaction and 2 genes.
The model assigns no subsystems; reactions are grouped by the KEGG pathway of their KEGG reaction, so a group may be only a fragment of its pathway. Arrows are two-way because the pipeline did not curate directions.

1. delta2-isopentenyl-diphosphate:tRNA isopentenyltransferase, EC 2.5.1.75, 2.5.1.8
   Dimethylallyl diphosphate + polynucleotide <-> diphosphate(3-) + tRNA containing 6-isopentenyladenosine  (intracellular)
   Genes: IALB_0481 or IALB_1491

Genes: IALB_0481, IALB_1491